Carbon metabolism - Halorussus salilacus
KEGG pathway hayc01200
Organism: Halorussus salilacus (Prokaryotes > Archaea > Methanobacteriota > Halorussus)
Projected from a reference pathway through KEGG orthologs, so not all of it need apply to this organism.
Class: Pathway map

[Citrate cycle (TCA cycle, Krebs cycle) (module M00009, complete in this genome)]
1. Acetyl-CoA + Oxaloacetate <=> Citrate. Citrate + CoA <=> Acetyl-CoA + H2O + Oxaloacetate (R00351, EC 2.3.3.5). Catalysed by 2-methylcitrate synthase: NGM10_08160.
2. Citrate => Isocitrate. Citrate <=> cis-Aconitate + H2O (R01325, EC 4.2.1.3). Catalysed by aconitate hydratase A / 2-methylisocitrate dehydratase: NGM10_07435, acnA (NGM10_17425). Then: Isocitrate <=> cis-Aconitate + H2O (R01900, EC 4.2.1.3). Catalysed by aconitate hydratase A / 2-methylisocitrate dehydratase: NGM10_07435, acnA. Alternatively: Citrate <=> Isocitrate (R01324, EC 4.2.1.3). Catalysed by aconitate hydratase A / 2-methylisocitrate dehydratase: NGM10_07435, acnA.
3. Isocitrate => 2-Oxoglutarate. Isocitrate + NADP+ <=> Oxalosuccinate + NADPH + H+ (R01899, EC 1.1.1.42). Catalysed by isocitrate dehydrogenase: icd (NGM10_11315). Then: Oxalosuccinate <=> 2-Oxoglutarate + CO2 (R00268, EC 1.1.1.42). Catalysed by isocitrate dehydrogenase: icd. Alternatively: Isocitrate + NADP+ <=> 2-Oxoglutarate + CO2 + NADPH + H+ (R00267, EC 1.1.1.42). Catalysed by isocitrate dehydrogenase: icd.
4. 2-Oxoglutarate + Enzyme N6-(lipoyl)lysine => [Dihydrolipoyllysine-residue succinyltransferase] S-succinyldihydrolipoyllysine. Reaction R00621 then R03316 or R01700. No gene is listed for this step.
5. [Dihydrolipoyllysine-residue succinyltransferase] S-succinyldihydrolipoyllysine => Succinyl-CoA + Enzyme N6-(dihydrolipoyl)lysine. Reaction R02570. No gene is listed for this step.
6. Enzyme N6-(dihydrolipoyl)lysine => Enzyme N6-(lipoyl)lysine. Enzyme N6-(dihydrolipoyl)lysine + NAD+ <=> Enzyme N6-(lipoyl)lysine + NADH + H+ (R07618, EC 1.8.1.4). Catalysed by dihydrolipoyl dehydrogenase: lpdA (NGM10_08275).
* Alternative to steps 4-5: 2-Oxoglutarate <=> Succinyl-CoA. 2 Reduced ferredoxin + Succinyl-CoA + CO2 + 2 H+ <=> 2 Oxidized ferredoxin + 2-Oxoglutarate + CoA (R01197, EC 1.2.7.11, 1.2.7.3). Catalysed by 2-oxoglutarate/2-oxoacid ferredoxin oxidoreductase subunit alpha: NGM10_04880; 2-oxoglutarate/2-oxoacid ferredoxin oxidoreductase subunit beta: NGM10_04885.
7. Succinyl-CoA <=> Succinate. ATP + Succinate + CoA <=> ADP + Orthophosphate + Succinyl-CoA (R00405, EC 6.2.1.5). Catalysed by succinyl-CoA synthetase alpha subunit: sucD (NGM10_13875); succinyl-CoA synthetase beta subunit: sucC (NGM10_13880). Alternatively: Succinyl-CoA + Acetate <=> Acetyl-CoA + Succinate (R10343, EC 2.8.3.18). Catalysed by succinyl-CoA:acetate CoA-transferase: NGM10_17945.
8. Succinate <=> Fumarate. Quinone + Succinate <=> Hydroquinone + Fumarate (R02164, EC 1.3.5.1). Catalysed by succinate dehydrogenase flavoprotein subunit: NGM10_15275; succinate dehydrogenase iron-sulfur subunit: NGM10_15270; succinate dehydrogenase cytochrome b subunit: sdhC (NGM10_15260); succinate dehydrogenase membrane anchor subunit: NGM10_15265.
9. Fumarate <=> (S)-Malate. (S)-Malate <=> Fumarate + H2O (R01082, EC 4.2.1.2). Catalysed by fumarate hydratase, class II: NGM10_02285.
10. (S)-Malate <=> Oxaloacetate. (S)-Malate + NAD+ <=> Oxaloacetate + NADH + H+ (R00342, EC 1.1.1.37). Catalysed by malate dehydrogenase: NGM10_08560.

[Glycolysis, core module involving three-carbon compounds (module M00002, complete in this genome)]
1. Glycerone phosphate <=> D-Glyceraldehyde 3-phosphate. D-Glyceraldehyde 3-phosphate <=> Glycerone phosphate (R01015, EC 5.3.1.1). Catalysed by triosephosphate isomerase (TIM): tpiA (NGM10_00850).
2. D-Glyceraldehyde 3-phosphate <=> 3-Phospho-D-glyceroyl phosphate. D-Glyceraldehyde 3-phosphate + Orthophosphate + NAD+ <=> 3-Phospho-D-glyceroyl phosphate + NADH + H+ (R01061, EC 1.2.1.59). Catalysed by glyceraldehyde-3-phosphate dehydrogenase (NAD(P)+) (phosphorylating): NGM10_06565. Alternatively: D-Glyceraldehyde 3-phosphate + Orthophosphate + NADP+ <=> 3-Phospho-D-glyceroyl phosphate + NADPH + H+ (R01063, EC 1.2.1.59). Catalysed by glyceraldehyde-3-phosphate dehydrogenase (NAD(P)+) (phosphorylating): NGM10_06565.
3. 3-Phospho-D-glyceroyl phosphate <=> 3-Phospho-D-glycerate. ATP + 3-Phospho-D-glycerate <=> ADP + 3-Phospho-D-glyceroyl phosphate (R01512, EC 2.7.2.3). Catalysed by phosphoglycerate kinase: pgk (NGM10_15600).
4. 3-Phospho-D-glycerate <=> 2-Phospho-D-glycerate. 2-Phospho-D-glycerate <=> 3-Phospho-D-glycerate (R01518, EC 5.4.2.12). Catalysed by 2,3-bisphosphoglycerate-independent phosphoglycerate mutase: gpmI (NGM10_12975).
5. 2-Phospho-D-glycerate <=> Phosphoenolpyruvate. 2-Phospho-D-glycerate <=> Phosphoenolpyruvate + H2O (R00658, EC 4.2.1.11). Catalysed by enolase 1/2/3: eno (NGM10_02695).
6. Phosphoenolpyruvate => Pyruvate. ATP + Pyruvate <=> ADP + Phosphoenolpyruvate (R00200, EC 2.7.1.40). Catalysed by pyruvate kinase: pyk (NGM10_04980).

[Glycine cleavage system (module M00621, complete in this genome)]
1. Glycine + Lipoylprotein <=> [Protein]-S8-aminomethyldihydrolipoyllysine + CO2 (R03425, EC 1.4.4.2). Catalysed by glycine cleavage system P protein (glycine dehydrogenase) subunit 1: gcvPA (NGM10_13430); glycine cleavage system P protein (glycine dehydrogenase) subunit 2: gcvPB (NGM10_13435).
2. [Protein]-S8-aminomethyldihydrolipoyllysine + Tetrahydrofolate <=> Dihydrolipoylprotein + 5,10-Methylenetetrahydrofolate + Ammonia (R04125, EC 2.1.2.10). Catalysed by glycine cleavage system T protein (aminomethyltransferase): NGM10_06320, gcvT (NGM10_13415).
3. Dihydrolipoylprotein => Lipoylprotein. Dihydrolipoylprotein + NAD+ <=> Lipoylprotein + NADH + H+ (R03815, EC 1.8.1.4). Catalysed by dihydrolipoyl dehydrogenase: lpdA.
4. From the substrate of step 2: Glycine + Tetrahydrofolate => Ammonia + 5,10-Methylenetetrahydrofolate. Glycine + Tetrahydrofolate + NAD+ <=> 5,10-Methylenetetrahydrofolate + Ammonia + CO2 + NADH + H+ (R01221, EC 1.4.1.27). Catalysed by glycine cleavage system P protein (glycine dehydrogenase) subunit 1: gcvPA; glycine cleavage system P protein (glycine dehydrogenase) subunit 2: gcvPB; dihydrolipoyl dehydrogenase: lpdA; glycine cleavage system T protein (aminomethyltransferase): NGM10_06320, gcvT; glycine cleavage system H protein: gcvH (NGM10_13420).

[Propanoyl-CoA metabolism, propanoyl-CoA => succinyl-CoA (module M00741, complete in this genome)]
1. Propanoyl-CoA => (S)-Methylmalonyl-CoA. ATP + Propanoyl-CoA + HCO3- <=> ADP + Orthophosphate + (S)-Methylmalonyl-CoA (R01859, EC 6.4.1.3). Catalysed by acetyl-CoA/propionyl-CoA/long-chain acyl-CoA carboxylase, biotin carboxylase, biotin carboxyl carrier protein: NGM10_13845; acetyl-CoA/propionyl-CoA carboxylase carboxyl transferase subunit: NGM10_13940; acetyl-CoA/propionyl-CoA carboxylase, PccX subunit: NGM10_13945.
2. (S)-Methylmalonyl-CoA => (R)-Methylmalonyl-CoA. (R)-Methylmalonyl-CoA <=> (S)-Methylmalonyl-CoA (R02765, EC 5.1.99.1). Catalysed by methylmalonyl-CoA/ethylmalonyl-CoA epimerase: mce (NGM10_04870).
3. (R)-Methylmalonyl-CoA <=> Succinyl-CoA (R00833, EC 5.4.99.2). Catalysed by methylmalonyl-CoA mutase, N-terminal domain: NGM10_03185, NGM10_04860; methylmalonyl-CoA mutase, C-terminal domain: NGM10_02710.

[Dicarboxylate-hydroxybutyrate cycle (module M00374, partly present)]
1. Acetyl-CoA <=> Pyruvate. 2 Reduced ferredoxin + Acetyl-CoA + CO2 + 2 H+ <=> 2 Oxidized ferredoxin + Pyruvate + CoA (R01196, EC 1.2.7.1, 1.2.7.11). Catalysed by pyruvate ferredoxin oxidoreductase alpha subunit: NGM10_02600; pyruvate ferredoxin oxidoreductase beta subunit: NGM10_02595; 2-oxoglutarate/2-oxoacid ferredoxin oxidoreductase subunit alpha: NGM10_04880; 2-oxoglutarate/2-oxoacid ferredoxin oxidoreductase subunit beta: NGM10_04885.
2. Pyruvate => Phosphoenolpyruvate. ATP + Pyruvate + H2O <=> AMP + Phosphoenolpyruvate + Orthophosphate (R00199, EC 2.7.9.2). Catalysed by pyruvate, water dikinase: ppsA (NGM10_05240).
3. Phosphoenolpyruvate => Oxaloacetate. Orthophosphate + Oxaloacetate <=> H2O + Phosphoenolpyruvate + CO2 (R00345, EC 4.1.1.31). Catalysed by phosphoenolpyruvate carboxylase: ppc (NGM10_10955).
4. Oxaloacetate <=> (S)-Malate. Reaction R00342 (NGM10_08560), as in step 10 of module M00009.
5. (S)-Malate <=> Fumarate. Reaction R01082 (NGM10_02285), as in step 9 of module M00009.
6. Fumarate <=> Succinate. Reaction R02164 (NGM10_15275, NGM10_15270, sdhC, NGM10_15265), as in step 8 of module M00009.
7. Succinate <=> Succinyl-CoA. Reaction R00405 (sucD, sucC), as in step 7 of module M00009.
8. Succinyl-CoA => Succinate semialdehyde. Reaction R09280. No gene is listed for this step.
9. Succinate semialdehyde <=> 4-Hydroxybutanoic acid. Reaction R09281. No gene is listed for this step.
10. 4-Hydroxybutanoic acid => 4-Hydroxybutyryl-CoA. Reaction R09279. No gene is listed for this step.
11. 4-Hydroxybutyryl-CoA <=> Crotonoyl-CoA. Reaction R10782. No gene is listed for this step.
12. Crotonoyl-CoA <=> (S)-3-Hydroxybutanoyl-CoA. (S)-3-Hydroxybutanoyl-CoA <=> Crotonoyl-CoA + H2O (R03026, EC 4.2.1.150, 4.2.1.17). Catalysed by short-chain-enoyl-CoA hydratase: NGM10_03900; enoyl-CoA hydratase / 3-hydroxyacyl-CoA dehydrogenase: NGM10_13735.
13. (S)-3-Hydroxybutanoyl-CoA <=> Acetoacetyl-CoA. (S)-3-Hydroxybutanoyl-CoA + NAD+ <=> Acetoacetyl-CoA + NADH + H+ (R01975, EC 1.1.1.35). Catalysed by enoyl-CoA hydratase / 3-hydroxyacyl-CoA dehydrogenase: NGM10_13735.
14. Acetoacetyl-CoA <=> Acetyl-CoA. 2 Acetyl-CoA <=> CoA + Acetoacetyl-CoA (R00238, EC 2.3.1.9). Catalysed by acetyl-CoA C-acetyltransferase: NGM10_00265, NGM10_01410, NGM10_14950.

[Glycolysis (Embden-Meyerhof pathway), glucose => pyruvate (module M00001, partly present)]
1. alpha-D-Glucose => alpha-D-Glucose 6-phosphate. ATP + alpha-D-Glucose <=> ADP + alpha-D-Glucose 6-phosphate (R01786, EC 2.7.1.2). Catalysed by glucokinase: NGM10_06265.
2. alpha-D-Glucose 6-phosphate <=> D-Fructose 6-phosphate (R13199, EC 5.3.1.9). Catalysed by glucose-6-phosphate isomerase: NGM10_12300.
3. D-Fructose 6-phosphate => D-Fructose 1,6-bisphosphate. Reaction R00756 or R05805. No gene is listed for this step.
4. D-Fructose 1,6-bisphosphate <=> Glycerone phosphate + D-Glyceraldehyde 3-phosphate (R01068, EC 4.1.2.13). Catalysed by fructose-bisphosphate aldolase, class I: NGM10_00615; fructose-bisphosphate aldolase / 2-amino-3,7-dideoxy-D-threo-hept-6-ulosonate synthase: NGM10_05020.
5. Glycerone phosphate <=> D-Glyceraldehyde 3-phosphate. Reaction R01015 (tpiA), as in step 1 of module M00002.
6. D-Glyceraldehyde 3-phosphate <=> 3-Phospho-D-glyceroyl phosphate. Reaction R01061 (NGM10_06565), as in step 2 of module M00002. Alternatively: Reaction R01063 (NGM10_06565), as in step 2 of module M00002.
7. 3-Phospho-D-glyceroyl phosphate <=> 3-Phospho-D-glycerate. Reaction R01512 (pgk), as in step 3 of module M00002.
8. 3-Phospho-D-glycerate <=> 2-Phospho-D-glycerate. Reaction R01518 (gpmI), as in step 4 of module M00002.
9. 2-Phospho-D-glycerate <=> Phosphoenolpyruvate. Reaction R00658 (eno), as in step 5 of module M00002.
10. Phosphoenolpyruvate => Pyruvate. Reaction R00200 (pyk), as in step 6 of module M00002.

[Formaldehyde assimilation, serine pathway (module M00346, partly present)]
1. Glycine => L-Serine. 5,10-Methylenetetrahydrofolate + Glycine + H2O <=> Tetrahydrofolate + L-Serine (R00945, EC 2.1.2.1). Catalysed by glycine hydroxymethyltransferase: NGM10_14265.
2. L-Serine => Hydroxypyruvate. L-Serine + Glyoxylate <=> Hydroxypyruvate + Glycine (R00588, EC 2.6.1.45). Catalysed by alanine-glyoxylate transaminase / serine-glyoxylate transaminase / serine-pyruvate transaminase: NGM10_15160.
3. Hydroxypyruvate => D-Glycerate. Reaction R01388. No gene is listed for this step.
4. D-Glycerate => 2-Phospho-D-glycerate. D-Glycerate + ATP <=> 2-Phospho-D-glycerate + ADP (R08572, EC 2.7.1.165). Catalysed by glycerate 2-kinase: NGM10_17015.
5. 2-Phospho-D-glycerate <=> Phosphoenolpyruvate. Reaction R00658 (eno), as in step 5 of module M00002.
6. Phosphoenolpyruvate => Oxaloacetate. Reaction R00345 (ppc), as in step 3 of module M00374.
7. Oxaloacetate <=> (S)-Malate. Reaction R00342 (NGM10_08560), as in step 10 of module M00009.
8. (S)-Malate => L-Malyl-CoA. Reaction R01256. No gene is listed for this step.
9. L-Malyl-CoA <=> Glyoxylate. Reaction R00473. No gene is listed for this step.
10. Glyoxylate => Glycine. Reaction R00588 (NGM10_15160), as in step 2 of module M00346.

[Semi-phosphorylative Entner-Doudoroff pathway, gluconate => glycerate-3P (module M00308, partly present)]
1. D-Gluconic acid => 2-Dehydro-3-deoxy-D-gluconate. D-Gluconic acid <=> 2-Dehydro-3-deoxy-D-gluconate + H2O (R01538, EC 4.2.1.140). Catalysed by gluconate/galactonate dehydratase: NGM10_04450.
2. 2-Dehydro-3-deoxy-D-gluconate => 2-Dehydro-3-deoxy-6-phospho-D-gluconate. ATP + 2-Dehydro-3-deoxy-D-gluconate <=> ADP + 2-Dehydro-3-deoxy-6-phospho-D-gluconate (R01541, EC 2.7.1.178). Catalysed by 2-dehydro-3-deoxyglucono/galactono-kinase: NGM10_06805.
3. 2-Dehydro-3-deoxy-6-phospho-D-gluconate <=> D-Glyceraldehyde 3-phosphate + Pyruvate. Reaction R05605. No gene is listed for this step.
4. D-Glyceraldehyde 3-phosphate <=> 3-Phospho-D-glyceroyl phosphate. Reaction R01061 (NGM10_06565), as in step 2 of module M00002. Alternatively: Reaction R01063 (NGM10_06565), as in step 2 of module M00002.
5. 3-Phospho-D-glyceroyl phosphate <=> 3-Phospho-D-glycerate. Reaction R01512 (pgk), as in step 3 of module M00002.

[Semi-phosphorylative Entner-Doudoroff pathway, gluconate/galactonate => glycerate-3P (module M00633, partly present)]
1. D-Gluconic acid => 2-Dehydro-3-deoxy-D-gluconate. Reaction R01538 (NGM10_04450), as in step 1 of module M00308.
2. 2-Dehydro-3-deoxy-D-gluconate => 2-Dehydro-3-deoxy-6-phospho-D-gluconate. Reaction R01541 (NGM10_06805), as in step 2 of module M00308.
3. 2-Dehydro-3-deoxy-6-phospho-D-gluconate <=> D-Glyceraldehyde 3-phosphate + Pyruvate. Reaction R05605. No gene is listed for this step.
4. New starting compound: D-Galactonate => 2-Dehydro-3-deoxy-D-galactonate. D-Galactonate <=> 2-Dehydro-3-deoxy-D-galactonate + H2O (R03033, EC 4.2.1.140). Catalysed by gluconate/galactonate dehydratase: NGM10_04450.
5. 2-Dehydro-3-deoxy-D-galactonate => 2-Dehydro-3-deoxy-6-phospho-D-galactonate. Reaction R03387. No gene is listed for this step.
6. 2-Dehydro-3-deoxy-6-phospho-D-galactonate => D-Glyceraldehyde 3-phosphate. Reaction R01064. No gene is listed for this step.
7. D-Glyceraldehyde 3-phosphate => 3-Phospho-D-glycerate. D-Glyceraldehyde 3-phosphate + NADP+ + H2O <=> 3-Phospho-D-glycerate + NADPH + H+ (R01058, EC 1.2.1.90). Catalysed by glyceraldehyde-3-phosphate dehydrogenase [NAD(P)+]: NGM10_01350. Alternatively: D-Glyceraldehyde 3-phosphate + NAD+ + H2O <=> 3-Phospho-D-glycerate + NADH + H+ (R10860, EC 1.2.1.90). Catalysed by glyceraldehyde-3-phosphate dehydrogenase [NAD(P)+]: NGM10_01350.

[Pentose phosphate pathway, oxidative phase, glucose-6P => ribulose-5P (module M00006, partly present)]
1. beta-D-Glucose 6-phosphate => D-Glucono-1,5-lactone 6-phosphate. beta-D-Glucose 6-phosphate + NAD+ <=> D-Glucono-1,5-lactone 6-phosphate + NADH + H+ (R10907, EC 1.1.1.388). Catalysed by NAD+ dependent glucose-6-phosphate dehydrogenase: NGM10_00575, NGM10_07300.
2. D-Glucono-1,5-lactone 6-phosphate => 6-Phospho-D-gluconate. Reaction R02035. No gene is listed for this step.
3. 6-Phospho-D-gluconate => D-Ribulose 5-phosphate. 6-Phospho-D-gluconate + NADP+ <=> D-Ribulose 5-phosphate + CO2 + NADPH + H+ (R01528, EC 1.1.1.44). Catalysed by 6-phosphogluconate dehydrogenase: gnd (NGM10_06695). Alternatively: 6-Phospho-D-gluconate + NAD+ <=> D-Ribulose 5-phosphate + CO2 + NADH + H+ (R10221, EC 1.1.1.343). Catalysed by 6-phosphogluconate dehydrogenase: gnd.

[Serine biosynthesis, glycerate-3P => serine (module M00020, partly present)]
1. 3-Phospho-D-glycerate => 3-Phosphonooxypyruvate. 3-Phospho-D-glycerate + NAD+ <=> 3-Phosphonooxypyruvate + NADH + H+ (R01513, EC 1.1.1.95). Catalysed by D-3-phosphoglycerate dehydrogenase / 2-oxoglutarate reductase: serA (NGM10_08940).
2. 3-Phosphonooxypyruvate => O-Phospho-L-serine. Reaction R04173. No gene is listed for this step.
3. O-Phospho-L-serine => L-Serine. O-Phospho-L-serine + H2O <=> L-Serine + Orthophosphate (R00582, EC 3.1.3.3). Catalysed by phosphoserine phosphatase: serB (NGM10_09800).

[Further reactions]
* Acetyl-CoA => Malonyl-CoA. ATP + Acetyl-CoA + HCO3- <=> ADP + Orthophosphate + Malonyl-CoA (R00742, EC 6.4.1.2). Catalysed by acetyl-CoA/propionyl-CoA/long-chain acyl-CoA carboxylase, biotin carboxylase, biotin carboxyl carrier protein: NGM10_13845; acetyl-CoA/propionyl-CoA carboxylase carboxyl transferase subunit: NGM10_13940; acetyl-CoA/propionyl-CoA carboxylase, PccX subunit: NGM10_13945.
* (R)-3-Hydroxybutanoyl-CoA <=> Crotonoyl-CoA. (R)-3-Hydroxybutanoyl-CoA <=> Crotonoyl-CoA + H2O (R03027, EC 4.2.1.55). Catalysed by 3-hydroxybutyryl-CoA dehydratase: NGM10_04915.
* (2S)-Ethylmalonyl-CoA <=> (2R)-Ethylmalonyl-CoA (R09979, EC 5.1.99.1). Catalysed by methylmalonyl-CoA/ethylmalonyl-CoA epimerase: mce.
* D-Fructose 1,6-bisphosphate => D-Fructose 6-phosphate. D-Fructose 1,6-bisphosphate + H2O <=> D-Fructose 6-phosphate + Orthophosphate (R00762, EC 3.1.3.11). Catalysed by fructose-1,6-bisphosphatase I: NGM10_00620.
* D-Erythrose 4-phosphate + Glycerone phosphate => Sedoheptulose 1,7-bisphosphate. Sedoheptulose 1,7-bisphosphate <=> Glycerone phosphate + D-Erythrose 4-phosphate (R01829, EC 4.1.2.13). Catalysed by fructose-bisphosphate aldolase, class I: NGM10_00615.
* D-Ribose 5-phosphate <=> D-Ribulose 5-phosphate (R01056, EC 5.3.1.6). Catalysed by ribose 5-phosphate isomerase A: rpiA (NGM10_07550).
* Glyoxylate + L-Glutamate => 2-Oxoglutarate + Glycine. Glycine + 2-Oxoglutarate <=> Glyoxylate + L-Glutamate (R00372, EC 2.6.1.44). Catalysed by alanine-glyoxylate transaminase / serine-glyoxylate transaminase / serine-pyruvate transaminase: NGM10_15160.
* Glyoxylate => Glycine. L-Alanine + Glyoxylate <=> Pyruvate + Glycine (R00369, EC 2.6.1.44). Catalysed by alanine-glyoxylate transaminase / serine-glyoxylate transaminase / serine-pyruvate transaminase: NGM10_15160.
* 5-Formyl-5,6,7,8-tetrahydromethanopterin <=> 5,10-Methenyltetrahydromethanopterin. 5,10-Methenyltetrahydromethanopterin + H2O <=> 5-Formyl-5,6,7,8-tetrahydromethanopterin + H+ (R03464, EC 3.5.4.27). Catalysed by methenyltetrahydromethanopterin cyclohydrolase: mch (NGM10_12675).
* 5,10-Methylenetetrahydromethanopterin => 5-Methyl-5,6,7,8-tetrahydromethanopterin. 5,10-Methylenetetrahydromethanopterin + Reduced coenzyme F420 <=> 5-Methyl-5,6,7,8-tetrahydromethanopterin + Coenzyme F420 (R04464, EC 1.5.98.2). Catalysed by 5,10-methylenetetrahydromethanopterin reductase: NGM10_10025.
* Acetate => Acetyl-CoA. ATP + Acetate + CoA <=> AMP + Diphosphate + Acetyl-CoA (R00235, EC 6.2.1.1). Catalysed by acetyl-CoA synthetase: NGM10_01455, acs (NGM10_03095), NGM10_04305.
* Formate + Tetrahydrofolate => 10-Formyltetrahydrofolate. Tetrahydrofolate + Formate + ATP <=> ADP + Orthophosphate + 10-Formyltetrahydrofolate (R00943, EC 6.3.4.3). Catalysed by formate--tetrahydrofolate ligase: NGM10_07045.
* 10-Formyltetrahydrofolate => 5,10-Methenyltetrahydrofolate. 5,10-Methenyltetrahydrofolate + H2O <=> 10-Formyltetrahydrofolate + H+ (R01655, EC 3.5.4.9). Catalysed by methylenetetrahydrofolate dehydrogenase (NADP+) / methenyltetrahydrofolate cyclohydrolase: NGM10_14270.
* 5,10-Methenyltetrahydrofolate => 5,10-Methylenetetrahydrofolate. 5,10-Methylenetetrahydrofolate + NADP+ <=> 5,10-Methenyltetrahydrofolate + NADPH (R01220, EC 1.5.1.5). Catalysed by methylenetetrahydrofolate dehydrogenase (NADP+) / methenyltetrahydrofolate cyclohydrolase: NGM10_14270.
* Oxaloacetate => Phosphoenolpyruvate. ATP + Oxaloacetate <=> ADP + Phosphoenolpyruvate + CO2 (R00341, EC 4.1.1.49). Catalysed by phosphoenolpyruvate carboxykinase (ATP): NGM10_01265.
* (S)-Malate <=> Pyruvate + CO2. (S)-Malate + NADP+ <=> Pyruvate + CO2 + NADPH + H+ (R00216, EC 1.1.1.40). Catalysed by malate dehydrogenase (oxaloacetate-decarboxylating)(NADP+): NGM10_13255.
* O-Acetyl-L-serine + Hydrogen sulfide => L-Cysteine. O-Acetyl-L-serine + Hydrogen sulfide <=> L-Cysteine + Acetate (R00897, EC 2.5.1.47). Catalysed by cysteine synthase: NGM10_14740.
* D-Ribose 5-phosphate <=> 5-Phospho-alpha-D-ribose 1-diphosphate. ATP + D-Ribose 5-phosphate <=> AMP + 5-Phospho-alpha-D-ribose 1-diphosphate (R01049, EC 2.7.6.1). Catalysed by ribose-phosphate pyrophosphokinase: NGM10_09730.
* 2-Oxoglutarate <=> L-Glutamate. L-Glutamate + NADP+ + H2O <=> 2-Oxoglutarate + Ammonia + NADPH + H+ (R00248, EC 1.4.1.3). Catalysed by glutamate dehydrogenase (NAD(P)+): NGM10_00525, NGM10_00530, NGM10_14115.
* (Z)-But-2-ene-1,2,3-tricarboxylate <=> (2S,3R)-3-Hydroxybutane-1,2,3-tricarboxylate. (2S,3R)-3-Hydroxybutane-1,2,3-tricarboxylate <=> (Z)-But-2-ene-1,2,3-tricarboxylate + H2O (R04425, EC 4.2.1.99). Catalysed by aconitate hydratase A / 2-methylisocitrate dehydratase: NGM10_07435, acnA.
* D-Glyceraldehyde => D-Glycerate. D-Glyceraldehyde + H2O + Oxidized ferredoxin <=> D-Glycerate + H+ + Reduced ferredoxin (R08571, EC 1.2.7.5). Catalysed by aldehyde:ferredoxin oxidoreductase: NGM10_01435, NGM10_09145, NGM10_10425, NGM10_11405.
* Pyruvate => Acetyl-CoA. Pyruvate + CoA + NAD+ <=> Acetyl-CoA + CO2 + NADH + H+ (R00209, EC 1.2.1.104). Catalysed by pyruvate dehydrogenase E1 component subunit alpha: pdhA (NGM10_03175), pdhA (NGM10_08320), NGM10_12925, pdhA (NGM10_16180); pyruvate dehydrogenase E1 component subunit beta: NGM10_08315, NGM10_16175; dihydrolipoyl dehydrogenase: lpdA; pyruvate dehydrogenase E2 component (dihydrolipoyllysine-residue acetyltransferase): NGM10_08310.
* (S)-3-Hydroxybutanoyl-CoA <=> Acetoacetyl-CoA. (S)-3-Hydroxybutanoyl-CoA + NADP+ <=> Acetoacetyl-CoA + NADPH + H+ (R01976, EC 1.1.1.157). Catalysed by 3-hydroxybutyryl-CoA dehydrogenase: NGM10_00585, NGM10_14965.
* 2-Oxoglutarate => Succinyl-CoA. 2-Oxoglutarate + CoA + NAD+ <=> Succinyl-CoA + CO2 + NADH + H+ (R08549, EC 1.2.1.105). Catalysed by dihydrolipoyl dehydrogenase: lpdA.
* alpha-D-Glucose 6-phosphate <=> beta-D-Fructose 6-phosphate (R02740, EC 5.3.1.9). Catalysed by glucose-6-phosphate isomerase: NGM10_12300.
* L-Serine => Ammonia + Pyruvate. L-Serine <=> Pyruvate + Ammonia (R00220, EC 4.3.1.19). Catalysed by threonine dehydratase: ilvA (NGM10_08190), ilvA (NGM10_08295), NGM10_15950.
* Formate => CO2. Formate + NAD+ <=> H+ + CO2 + NADH (R00519, EC 1.17.1.9). Catalysed by formate dehydrogenase major subunit: fdhF (NGM10_07040), NGM10_09225; formate dehydrogenase iron-sulfur subunit: NGM10_09230.

[Other genes on the map]
* NGM10_04480: glucose 1-dehydrogenase [K22969; EC 1.1.1.47]

[Modules complete in this genome]
* Citrate cycle, first carbon oxidation, oxaloacetate => 2-oxoglutarate (M00010)
* Citrate cycle, second carbon oxidation, 2-oxoglutarate => oxaloacetate (M00011)
* Glycolysis, core module involving three-carbon compounds (M00002)
* PRPP biosynthesis, ribose-5P => PRPP (M00005)
* Citrate cycle (TCA cycle, Krebs cycle) (M00009)
* Propanoyl-CoA metabolism, propanoyl-CoA => succinyl-CoA (M00741)
* Glycine cleavage system (M00621)
* CAM (Crassulacean acid metabolism), dark (M00168)
* Pyruvate oxidation, pyruvate => acetyl-CoA (M00307)
